One subsystem of 199.901 (emmamglass/PATHGENN), a genome-scale metabolic model of Campylobacter concisus: 11 reactions and 11 genes.
The model file names no subsystems; reactions are grouped by the subsystem or pathway that their identifiers have in BiGG, VMH, KEGG or MetaCyc, so a group may be only a fragment of its pathway.
Identifiers like cco:CCC13826_1326 are KEGG genes, often of other species, which seem to stand in for this genome's matching genes.

1. Imidazole acetaldehyde:NAD+ oxidoreductase, EC 1.2.1.3
   Imidazole acetaldehyde + H2O + NAD ⇌ 4-Imidazoleacetate + NADH + 2 H+  (cytosol)
   Genes: cco:CCC13826_1326

2. Phosphoribosyladenosine Triphosphate:Pyrophosphate Phosphoribosyltransferase, EC 2.4.2.17
   ATP + PRPP → PPi + H+ + Phosphoribosyl-ATP  (cytosol)
   Genes: cco:CCC13826_0216

3. Phosphoribosyl-Atp Pyrophosphatase, EC 3.6.1.31
   Phosphoribosyl-ATP + H2O → Phosphoribosyl-AMP + PPi + 2 H+  (cytosol)
   Genes: cco:CCC13826_2107

4. 1-(5-phospho-D-ribosyl)-AMP 1,6-hydrolase, EC 3.5.4.19
   H2O + Phosphoribosyl-AMP ⇌ phosphoribosylformiminoaicar-phosphate  (cytosol)
   Genes: cco:CCC13826_2107

5. 1-(5-Phosphoribosyl)-5-[(5-Phosphoribosylamino)Methylideneamino]Imidazole-4-Carboxamide Ketol-Isomerase, EC 5.3.1.16
   phosphoribosylformiminoaicar-phosphate ⇌ phosphoribulosylformimino-AICAR-phosphate  (cytosol)
   Genes: cco:CCC13826_0444

6. GLUTAMIDOTRANS-RXN, EC 2.4.2.-, 4.1.3.-, 4.3.2.10
   phosphoribulosylformimino-AICAR-phosphate + L-Glutamine → D-erythro-imidazol-glycerol-phosphate + L-Glutamate + H+ + AICAR  (cytosol)
   Genes: ccoc:CCON33237_1820 or cco:CCC13826_0445

7. 5-Amino-2-oxopentanoate:2-oxoglutarate aminotransferase, EC 2.6.1.9
   imidazole acetol-phosphate + L-Glutamate ⇌ L-histidinol-phosphate + 2-Oxoglutarate  (cytosol)
   Genes: cco:CCC13826_1590

8. HISTIDPHOS-RXN, EC 3.1.3.15
   H2O + L-histidinol-phosphate → L-Histidinol + Phosphate  (cytosol)
   Genes: cco:CCC13826_1445

9. Histidinol dehydrogenase, EC 1.1.1.23
   NAD + L-Histidinol ⇌ NADH + H+ + L-Histidinal  (cytosol)
   Genes: tpi:TREPR_3204 or cco:CCC13826_2188

10. Histidinal dehydrogenase, EC 1.1.1.23
   L-Histidinal + H2O + NAD ⇌ L-Histidine + NADH + 2 H+  (cytosol)
   Genes: tpi:TREPR_3204 or cco:CCC13826_2188

11. D-erythro-1-(Imidazol-4-yl)glycerol 3-phosphate hydro-lyase, EC 4.2.1.19
   D-erythro-imidazol-glycerol-phosphate → H2O + imidazole acetol-phosphate  (cytosol)
   Genes: cco:CCC13826_1989

Subsystem: Histidine metabolism